Butanoate metabolism in Homo sapiens
Subsystem of ecModel_batch (SysBioChalmers/EnzymeConstrained_humanModels), a genome-scale metabolic model of Homo sapiens. It holds 26 reactions and 15 genes.

reaction | equation | compartment | EC | gene rule | PMID
(No1) | acetoacetate [cytosol] + ATP [cytosol] + CoA [cytosol] + 6.3371e-05 prot_Q86V21 [extracellular] -> acetoacetyl-CoA [cytosol] + AMP [cytosol] + PPi [cytosol] | several | - | AACS | -
(No1) | acetoacetyl-CoA [cytosol] + CoA [cytosol] + 9.4162e-06 prot_Q9BWD1 [extracellular] -> 2 acetyl-CoA [cytosol] | several | - | ACAT2 | -
(reversible) (No1) | 2 acetyl-CoA [cytosol] + 3.0864e-07 prot_Q9BWD1 [extracellular] -> acetoacetyl-CoA [cytosol] + CoA [cytosol] | several | - | ACAT2 | -
(arm) | butyryl-CoA + FAD -> pmet_HMR_3163 | mitochondria | - | ACAD10 or ACADM or ACADS or ACAD8 or ACAD9 or ACADSB or ACAD11 | -
(No1) | 2.8637e-08 prot_Q6JQN1 [extracellular] + pmet_HMR_3163 [mitochondria] -> crotonyl-CoA [mitochondria] + FADH2 [mitochondria] | several | - | ACAD10 | -
(reversible) | crotonyl-CoA + H2O -> (R)-3-hydroxybutanoyl-CoA | mitochondria | 4.2.1.55 | ECHDC2 | -
HMR_7709 | (R)-3-hydroxybutanoyl-CoA -> crotonyl-CoA + H2O | mitochondria | 4.2.1.55 | ECHDC2 | -
(No2) | 1.4468e-05 prot_P11310 [extracellular] + pmet_HMR_3163 [mitochondria] -> crotonyl-CoA [mitochondria] + FADH2 [mitochondria] | several | - | ACADM | -
(No3) | 1.3355e-05 prot_P16219 [extracellular] + pmet_HMR_3163 [mitochondria] -> crotonyl-CoA [mitochondria] + FADH2 [mitochondria] | several | - | ACADS | -
(No4) | 2.8637e-08 prot_Q9UKU7 [extracellular] + pmet_HMR_3163 [mitochondria] -> crotonyl-CoA [mitochondria] + FADH2 [mitochondria] | several | - | ACAD8 | -
(No5) | 2.8637e-08 prot_Q9H845 [extracellular] + pmet_HMR_3163 [mitochondria] -> crotonyl-CoA [mitochondria] + FADH2 [mitochondria] | several | - | ACAD9 | -
(No6) | 1.3355e-05 prot_P45954 [extracellular] + pmet_HMR_3163 [mitochondria] -> crotonyl-CoA [mitochondria] + FADH2 [mitochondria] | several | - | ACADSB | -
(No7) | 2.8637e-08 prot_Q709F0 [extracellular] + pmet_HMR_3163 [mitochondria] -> crotonyl-CoA [mitochondria] + FADH2 [mitochondria] | several | - | ACAD11 | -
(No1) | acetoacetyl-CoA [peroxisome] + acetyl-CoA [peroxisome] + H2O [peroxisome] + 0.0066613 prot_Q01581 [extracellular] -> CoA [peroxisome] + H+ [peroxisome] + HMG-CoA [peroxisome] | several | - | HMGCS1 | -
(arm) | (R)-3-hydroxybutanoate + NAD+ -> pmet_HMR_4461 | mitochondria | - | BDH1 or BDH2 | -
(No1) | pmet_HMR_4461 [mitochondria] + 2.01e-07 prot_Q02338 [extracellular] -> acetoacetate [mitochondria] + H+ [mitochondria] + NADH [mitochondria] | several | - | BDH1 | -
(reversible) (arm) | acetoacetate + H+ + NADH -> pmet_HMR_4461_REV | mitochondria | - | BDH1 or BDH2 | -
(reversible) (No1) | 3.7538e-07 prot_Q02338 [extracellular] + pmet_HMR_4461_REV [mitochondria] -> (R)-3-hydroxybutanoate [mitochondria] + NAD+ [mitochondria] | several | - | BDH1 | -
(reversible) (No2) | 3.7538e-07 prot_Q9BUT1 [extracellular] + pmet_HMR_4461_REV [mitochondria] -> (R)-3-hydroxybutanoate [mitochondria] + NAD+ [mitochondria] | several | - | BDH2 | -
(No2) | 2.01e-07 prot_Q9BUT1 [extracellular] + pmet_HMR_4461 [mitochondria] -> acetoacetate [mitochondria] + H+ [mitochondria] + NADH [mitochondria] | several | - | BDH2 | -
(arm) | 2-hydroxybutyrate + NAD+ -> pmet_HMR_5351 | cytosol | - | LDHB or UEVLD | -
(No1) | 4.6296e-06 prot_P07195 [extracellular] + pmet_HMR_5351 [cytosol] -> 2-oxobutyrate [cytosol] + H+ [cytosol] + NADH [cytosol] | several | - | LDHB | -
(reversible) (arm) | 2-oxobutyrate + H+ + NADH -> pmet_HMR_5351_REV | cytosol | - | LDHB or UEVLD | -
(reversible) (No1) | 1.0415e-06 prot_P07195 [extracellular] + pmet_HMR_5351_REV [cytosol] -> 2-hydroxybutyrate [cytosol] + NAD+ [cytosol] | several | - | LDHB | -
(reversible) (No2) | 1.0415e-06 prot_Q8IX04 [extracellular] + pmet_HMR_5351_REV [cytosol] -> 2-hydroxybutyrate [cytosol] + NAD+ [cytosol] | several | - | UEVLD | -
(No2) | 4.6296e-06 prot_Q8IX04 [extracellular] + pmet_HMR_5351 [cytosol] -> 2-oxobutyrate [cytosol] + H+ [cytosol] + NADH [cytosol] | several | - | UEVLD | -